Pathway: Fatty acid metabolism - Aquaspirillum sp. LM1
KEGG pathway aql01212
Organism: Aquaspirillum sp. LM1 (Prokaryotes > Bacteria > Betaproteobacteria > Aquaspirillum)
The steps and any description are KEGG's general ones. This genome's genes are matched to them by orthology.
Only part of this genome's gene assignments is listed here.
Class: Pathway map

[Fatty acid biosynthesis, elongation (module M00083, complete in this genome)]
Step 1: Acetyl-[acyl-carrier protein] + Malonyl-[acyl-carrier protein] => Acetoacetyl-[acp]. Acetyl-[acyl-carrier protein] + Malonyl-[acyl-carrier protein] <=> Acetoacetyl-[acp] + CO2 + Acyl-carrier protein (R04355, EC 2.3.1.179). Catalysed by 3-oxoacyl-[acyl-carrier-protein] synthase II: BXU06_02085.
Step 2: Acetoacetyl-[acp] => (3R)-3-Hydroxybutanoyl-[acyl-carrier protein]. (3R)-3-Hydroxybutanoyl-[acyl-carrier protein] + NADP+ <=> Acetoacetyl-[acp] + NADPH + H+ (R04533, EC 1.1.1.100). Catalysed by 3-oxoacyl-[acyl-carrier protein] reductase: fabG (BXU06_02075), BXU06_10530.
Step 3: (3R)-3-Hydroxybutanoyl-[acyl-carrier protein] => But-2-enoyl-[acyl-carrier protein]. (3R)-3-Hydroxybutanoyl-[acyl-carrier protein] <=> But-2-enoyl-[acyl-carrier protein] + H2O (R04428, EC 4.2.1.59). Catalysed by 3-hydroxyacyl-[acyl-carrier-protein] dehydratase: BXU06_06130.
Step 4: But-2-enoyl-[acyl-carrier protein] => Butyryl-[acp]. Butyryl-[acp] + NAD+ <=> But-2-enoyl-[acyl-carrier protein] + NADH + H+ (R04429, EC 1.3.1.9). Catalysed by enoyl-[acyl-carrier protein] reductase I: BXU06_03555, BXU06_07855. Alternatively: Butyryl-[acp] + NADP+ <=> But-2-enoyl-[acyl-carrier protein] + NADPH + H+ (R04430, EC 1.3.1.10). Catalysed by enoyl-[acyl-carrier protein] reductase I: BXU06_03555, BXU06_07855.
Step 5: Butyryl-[acp] + Malonyl-[acyl-carrier protein] => 3-Oxohexanoyl-[acp]. Butyryl-[acp] + Malonyl-[acyl-carrier protein] <=> 3-Oxohexanoyl-[acp] + CO2 + Acyl-carrier protein (R04952, EC 2.3.1.179). Catalysed by 3-oxoacyl-[acyl-carrier-protein] synthase II: BXU06_02085.
Step 6: 3-Oxohexanoyl-[acp] => (3R)-3-Hydroxyhexanoyl-[acyl-carrier protein]. (3R)-3-Hydroxyhexanoyl-[acyl-carrier protein] + NADP+ <=> 3-Oxohexanoyl-[acp] + NADPH + H+ (R04953, EC 1.1.1.100). Catalysed by 3-oxoacyl-[acyl-carrier protein] reductase: fabG, BXU06_10530.
Step 7: (3R)-3-Hydroxyhexanoyl-[acyl-carrier protein] => trans-Hex-2-enoyl-[acp]. (3R)-3-Hydroxyhexanoyl-[acyl-carrier protein] <=> trans-Hex-2-enoyl-[acp] + H2O (R04954, EC 4.2.1.59). Catalysed by 3-hydroxyacyl-[acyl-carrier-protein] dehydratase: BXU06_06130.
Step 8: trans-Hex-2-enoyl-[acp] => Hexanoyl-[acp]. Hexanoyl-[acp] + NAD+ <=> trans-Hex-2-enoyl-[acp] + NADH + H+ (R04955, EC 1.3.1.9). Catalysed by enoyl-[acyl-carrier protein] reductase I: BXU06_03555, BXU06_07855. Alternatively: Hexanoyl-[acp] + NADP+ <=> trans-Hex-2-enoyl-[acp] + NADPH + H+ (R04956, EC 1.3.1.10). Catalysed by enoyl-[acyl-carrier protein] reductase I: BXU06_03555, BXU06_07855.
Step 9: Hexanoyl-[acp] + Malonyl-[acyl-carrier protein] => 3-Oxooctanoyl-[acp]. Hexanoyl-[acp] + Malonyl-[acyl-carrier protein] <=> 3-Oxooctanoyl-[acp] + CO2 + Acyl-carrier protein (R04957, EC 2.3.1.179). Catalysed by 3-oxoacyl-[acyl-carrier-protein] synthase II: BXU06_02085.
Step 10: 3-Oxooctanoyl-[acp] => (3R)-3-Hydroxyoctanoyl-[acyl-carrier protein]. (3R)-3-Hydroxyoctanoyl-[acyl-carrier protein] + NADP+ <=> 3-Oxooctanoyl-[acp] + NADPH + H+ (R04536, EC 1.1.1.100). Catalysed by 3-oxoacyl-[acyl-carrier protein] reductase: fabG, BXU06_10530.
Step 11: (3R)-3-Hydroxyoctanoyl-[acyl-carrier protein] => trans-Oct-2-enoyl-[acp]. (3R)-3-Hydroxyoctanoyl-[acyl-carrier protein] <=> trans-Oct-2-enoyl-[acp] + H2O (R04537, EC 4.2.1.59). Catalysed by 3-hydroxyacyl-[acyl-carrier-protein] dehydratase: BXU06_06130.
Step 12: trans-Oct-2-enoyl-[acp] => Octanoyl-[acp]. Octanoyl-[acp] + NAD+ <=> trans-Oct-2-enoyl-[acp] + NADH + H+ (R04958, EC 1.3.1.9). Catalysed by enoyl-[acyl-carrier protein] reductase I: BXU06_03555, BXU06_07855. Alternatively: Octanoyl-[acp] + NADP+ <=> trans-Oct-2-enoyl-[acp] + NADPH + H+ (R04959, EC 1.3.1.10). Catalysed by enoyl-[acyl-carrier protein] reductase I: BXU06_03555, BXU06_07855.
Step 13: Octanoyl-[acp] + Malonyl-[acyl-carrier protein] => 3-Oxodecanoyl-[acp]. Octanoyl-[acp] + Malonyl-[acyl-carrier protein] <=> 3-Oxodecanoyl-[acp] + CO2 + Acyl-carrier protein (R04960, EC 2.3.1.179). Catalysed by 3-oxoacyl-[acyl-carrier-protein] synthase II: BXU06_02085.
Step 14: 3-Oxodecanoyl-[acp] => (3R)-3-Hydroxydecanoyl-[acyl-carrier protein]. (3R)-3-Hydroxydecanoyl-[acyl-carrier protein] + NADP+ <=> 3-Oxodecanoyl-[acp] + NADPH (R04534, EC 1.1.1.100). Catalysed by 3-oxoacyl-[acyl-carrier protein] reductase: fabG, BXU06_10530.
Step 15: (3R)-3-Hydroxydecanoyl-[acyl-carrier protein] => trans-Dec-2-enoyl-[acp]. (3R)-3-Hydroxydecanoyl-[acyl-carrier protein] <=> trans-Dec-2-enoyl-[acp] + H2O (R04535, EC 4.2.1.59). Catalysed by 3-hydroxyacyl-[acyl-carrier-protein] dehydratase: BXU06_06130.
Step 16: trans-Dec-2-enoyl-[acp] => Decanoyl-[acp]. Decanoyl-[acp] + NAD+ <=> trans-Dec-2-enoyl-[acp] + NADH + H+ (R04961, EC 1.3.1.9). Catalysed by enoyl-[acyl-carrier protein] reductase I: BXU06_03555, BXU06_07855. Alternatively: Decanoyl-[acp] + NADP+ <=> trans-Dec-2-enoyl-[acp] + NADPH + H+ (R04962, EC 1.3.1.10). Catalysed by enoyl-[acyl-carrier protein] reductase I: BXU06_03555, BXU06_07855.
Step 17: Decanoyl-[acp] + Malonyl-[acyl-carrier protein] => 3-Oxododecanoyl-[acp]. Decanoyl-[acp] + Malonyl-[acyl-carrier protein] <=> 3-Oxododecanoyl-[acp] + CO2 + Acyl-carrier protein (R04963, EC 2.3.1.179). Catalysed by 3-oxoacyl-[acyl-carrier-protein] synthase II: BXU06_02085.
Step 18: 3-Oxododecanoyl-[acp] => (3R)-3-Hydroxydodecanoyl-[acyl-carrier protein]. (3R)-3-Hydroxydodecanoyl-[acyl-carrier protein] + NADP+ <=> 3-Oxododecanoyl-[acp] + NADPH + H+ (R04964, EC 1.1.1.100). Catalysed by 3-oxoacyl-[acyl-carrier protein] reductase: fabG, BXU06_10530.
Step 19: (3R)-3-Hydroxydodecanoyl-[acyl-carrier protein] => trans-Dodec-2-enoyl-[acp]. (3R)-3-Hydroxydodecanoyl-[acyl-carrier protein] <=> trans-Dodec-2-enoyl-[acp] + H2O (R04965, EC 4.2.1.59). Catalysed by 3-hydroxyacyl-[acyl-carrier-protein] dehydratase: BXU06_06130.
Step 20: trans-Dodec-2-enoyl-[acp] => Dodecanoyl-[acyl-carrier protein]. Dodecanoyl-[acyl-carrier protein] + NAD+ <=> trans-Dodec-2-enoyl-[acp] + NADH + H+ (R04724, EC 1.3.1.9). Catalysed by enoyl-[acyl-carrier protein] reductase I: BXU06_03555, BXU06_07855. Alternatively: Dodecanoyl-[acyl-carrier protein] + NADP+ <=> trans-Dodec-2-enoyl-[acp] + NADPH + H+ (R04725, EC 1.3.1.10). Catalysed by enoyl-[acyl-carrier protein] reductase I: BXU06_03555, BXU06_07855.
Step 21: Dodecanoyl-[acyl-carrier protein] + Malonyl-[acyl-carrier protein] => 3-Oxotetradecanoyl-[acp]. Dodecanoyl-[acyl-carrier protein] + Malonyl-[acyl-carrier protein] <=> 3-Oxotetradecanoyl-[acp] + CO2 + Acyl-carrier protein (R04726, EC 2.3.1.179). Catalysed by 3-oxoacyl-[acyl-carrier-protein] synthase II: BXU06_02085.
Step 22: 3-Oxotetradecanoyl-[acp] => (3R)-3-Hydroxytetradecanoyl-[acyl-carrier protein]. (3R)-3-Hydroxytetradecanoyl-[acyl-carrier protein] + NADP+ <=> 3-Oxotetradecanoyl-[acp] + NADPH + H+ (R04566, EC 1.1.1.100). Catalysed by 3-oxoacyl-[acyl-carrier protein] reductase: fabG, BXU06_10530.
Step 23: (3R)-3-Hydroxytetradecanoyl-[acyl-carrier protein] => trans-Tetradec-2-enoyl-[acp]. (3R)-3-Hydroxytetradecanoyl-[acyl-carrier protein] <=> trans-Tetradec-2-enoyl-[acp] + H2O (R04568, EC 4.2.1.59). Catalysed by 3-hydroxyacyl-[acyl-carrier-protein] dehydratase: BXU06_06130.
Step 24: trans-Tetradec-2-enoyl-[acp] => Tetradecanoyl-[acp]. Tetradecanoyl-[acp] + NAD+ <=> trans-Tetradec-2-enoyl-[acp] + NADH + H+ (R04966, EC 1.3.1.9). Catalysed by enoyl-[acyl-carrier protein] reductase I: BXU06_03555, BXU06_07855. Alternatively: Tetradecanoyl-[acp] + NADP+ <=> trans-Tetradec-2-enoyl-[acp] + NADPH + H+ (R04967, EC 1.3.1.10). Catalysed by enoyl-[acyl-carrier protein] reductase I: BXU06_03555, BXU06_07855.
Step 25: Tetradecanoyl-[acp] + Malonyl-[acyl-carrier protein] => 3-Oxohexadecanoyl-[acp]. Tetradecanoyl-[acp] + Malonyl-[acyl-carrier protein] <=> 3-Oxohexadecanoyl-[acp] + CO2 + Acyl-carrier protein (R04968, EC 2.3.1.179). Catalysed by 3-oxoacyl-[acyl-carrier-protein] synthase II: BXU06_02085.
Step 26: 3-Oxohexadecanoyl-[acp] => (3R)-3-Hydroxypalmitoyl-[acyl-carrier protein]. (3R)-3-Hydroxypalmitoyl-[acyl-carrier protein] + NADP+ <=> 3-Oxohexadecanoyl-[acp] + NADPH + H+ (R04543, EC 1.1.1.100). Catalysed by 3-oxoacyl-[acyl-carrier protein] reductase: fabG, BXU06_10530.
Step 27: (3R)-3-Hydroxypalmitoyl-[acyl-carrier protein] => trans-Hexadec-2-enoyl-[acp]. (3R)-3-Hydroxypalmitoyl-[acyl-carrier protein] <=> trans-Hexadec-2-enoyl-[acp] + H2O (R04544, EC 4.2.1.59). Catalysed by 3-hydroxyacyl-[acyl-carrier-protein] dehydratase: BXU06_06130.
Step 28: trans-Hexadec-2-enoyl-[acp] => Hexadecanoyl-[acp]. Hexadecanoyl-[acp] + NAD+ <=> trans-Hexadec-2-enoyl-[acp] + NADH + H+ (R04969, EC 1.3.1.9). Catalysed by enoyl-[acyl-carrier protein] reductase I: BXU06_03555, BXU06_07855. Alternatively: Hexadecanoyl-[acp] + NADP+ <=> trans-Hexadec-2-enoyl-[acp] + NADPH + H+ (R04970, EC 1.3.1.10). Catalysed by enoyl-[acyl-carrier protein] reductase I: BXU06_03555, BXU06_07855.

[Fatty acid biosynthesis, initiation (module M00082, complete in this genome)]
Step 1: Acetyl-CoA => Malonyl-CoA. ATP + Acetyl-CoA + HCO3- <=> ADP + Orthophosphate + Malonyl-CoA (R00742, EC 6.4.1.2). Catalysed by acetyl-CoA carboxylase, biotin carboxylase subunit: BXU06_12505; acetyl-CoA carboxylase carboxyl transferase subunit alpha: BXU06_09165; acetyl-CoA carboxylase carboxyl transferase subunit beta: BXU06_05560; acetyl-CoA carboxylase biotin carboxyl carrier protein: BXU06_12500.
Step 2: Malonyl-CoA => Malonyl-[acyl-carrier protein]. Malonyl-CoA + Acyl-carrier protein <=> CoA + Malonyl-[acyl-carrier protein] (R01626, EC 2.3.1.39). Catalysed by [acyl-carrier-protein] S-malonyltransferase: BXU06_02070.
Step 3: From the substrate of step 1: Acetyl-CoA => Acetyl-[acyl-carrier protein]. Reaction R01624.
Step 4: Acetyl-[acyl-carrier protein] + Malonyl-[acyl-carrier protein] => Acetoacetyl-[acp]. Reaction R04355 (BXU06_02085), as in step 1 of module M00083.
- Alternative to steps 3-4: Acetyl-CoA + Malonyl-[acyl-carrier protein] => Acetoacetyl-[acp]. Acetyl-CoA + Malonyl-[acyl-carrier protein] <=> Acetoacetyl-[acp] + CoA + CO2 (R10707, EC 2.3.1.180). Catalysed by 3-oxoacyl-[acyl-carrier-protein] synthase III: BXU06_02065.

[beta-Oxidation (module M00087, partly present)]
Step 1: Palmitoyl-CoA => trans-Hexadec-2-enoyl-CoA. Reaction R01279.
Step 2: trans-Hexadec-2-enoyl-CoA <=> (S)-3-Hydroxyhexadecanoyl-CoA. (S)-3-Hydroxyhexadecanoyl-CoA <=> trans-Hexadec-2-enoyl-CoA + H2O (R04738, EC 4.2.1.17). Catalysed by enoyl-CoA hydratase: BXU06_01510.
Step 3: (S)-3-Hydroxyhexadecanoyl-CoA <=> 3-Oxopalmitoyl-CoA. (S)-3-Hydroxyhexadecanoyl-CoA + NAD+ <=> 3-Oxopalmitoyl-CoA + NADH + H+ (R04737, EC 1.1.1.35). Catalysed by 3-hydroxyacyl-CoA dehydrogenase: BXU06_07650.
Step 4: 3-Oxopalmitoyl-CoA <=> Tetradecanoyl-CoA + Acetyl-CoA. Tetradecanoyl-CoA + Acetyl-CoA <=> CoA + 3-Oxopalmitoyl-CoA (R03991, EC 2.3.1.16). Catalysed by acetyl-CoA acyltransferase: BXU06_07655.
Step 5: Tetradecanoyl-CoA => trans-Tetradec-2-enoyl-CoA. Reaction R03990.
Step 6: trans-Tetradec-2-enoyl-CoA <=> (S)-3-Hydroxytetradecanoyl-CoA. (S)-3-Hydroxytetradecanoyl-CoA <=> trans-Tetradec-2-enoyl-CoA + H2O (R04740, EC 4.2.1.17). Catalysed by enoyl-CoA hydratase: BXU06_01510.
Step 7: (S)-3-Hydroxytetradecanoyl-CoA <=> 3-Oxotetradecanoyl-CoA. (S)-3-Hydroxytetradecanoyl-CoA + NAD+ <=> 3-Oxotetradecanoyl-CoA + NADH (R04739, EC 1.1.1.35). Catalysed by 3-hydroxyacyl-CoA dehydrogenase: BXU06_07650.
Step 8: 3-Oxotetradecanoyl-CoA <=> Lauroyl-CoA + Acetyl-CoA. Lauroyl-CoA + Acetyl-CoA <=> CoA + 3-Oxotetradecanoyl-CoA (R03858, EC 2.3.1.16). Catalysed by acetyl-CoA acyltransferase: BXU06_07655.
Step 9: Lauroyl-CoA => 2-trans-Dodecenoyl-CoA. Reaction R03857.
Step 10: 2-trans-Dodecenoyl-CoA <=> (S)-3-Hydroxydodecanoyl-CoA. (S)-3-Hydroxydodecanoyl-CoA <=> 2-trans-Dodecenoyl-CoA + H2O (R04170, EC 4.2.1.17). Catalysed by enoyl-CoA hydratase: BXU06_01510.
Step 11: (S)-3-Hydroxydodecanoyl-CoA <=> 3-Oxododecanoyl-CoA. (S)-3-Hydroxydodecanoyl-CoA + NAD+ <=> 3-Oxododecanoyl-CoA + NADH + H+ (R04741, EC 1.1.1.35). Catalysed by 3-hydroxyacyl-CoA dehydrogenase: BXU06_07650.
Step 12: 3-Oxododecanoyl-CoA <=> Decanoyl-CoA + Acetyl-CoA. Decanoyl-CoA + Acetyl-CoA <=> CoA + 3-Oxododecanoyl-CoA (R04742, EC 2.3.1.16). Catalysed by acetyl-CoA acyltransferase: BXU06_07655.
Step 13: Decanoyl-CoA => trans-Dec-2-enoyl-CoA. Reaction R04754.
Step 14: trans-Dec-2-enoyl-CoA <=> (S)-Hydroxydecanoyl-CoA. (S)-Hydroxydecanoyl-CoA <=> trans-Dec-2-enoyl-CoA + H2O (R04744, EC 4.2.1.17). Catalysed by enoyl-CoA hydratase: BXU06_01510.
Step 15: (S)-Hydroxydecanoyl-CoA <=> 3-Oxodecanoyl-CoA. (S)-Hydroxydecanoyl-CoA + NAD+ <=> 3-Oxodecanoyl-CoA + NADH + H+ (R04743, EC 1.1.1.35). Catalysed by 3-hydroxyacyl-CoA dehydrogenase: BXU06_07650.
Step 16: 3-Oxodecanoyl-CoA <=> Octanoyl-CoA + Acetyl-CoA. Octanoyl-CoA + Acetyl-CoA <=> CoA + 3-Oxodecanoyl-CoA (R03778, EC 2.3.1.16). Catalysed by acetyl-CoA acyltransferase: BXU06_07655.
Step 17: Octanoyl-CoA => trans-Oct-2-enoyl-CoA. Reaction R03777.
Step 18: trans-Oct-2-enoyl-CoA <=> (S)-3-Hydroxyoctanoyl-CoA. (S)-3-Hydroxyoctanoyl-CoA <=> trans-Oct-2-enoyl-CoA + H2O (R04746, EC 4.2.1.17). Catalysed by enoyl-CoA hydratase: BXU06_01510.
Step 19: (S)-3-Hydroxyoctanoyl-CoA <=> 3-Oxooctanoyl-CoA. (S)-3-Hydroxyoctanoyl-CoA + NAD+ <=> 3-Oxooctanoyl-CoA + NADH + H+ (R04745, EC 1.1.1.35). Catalysed by 3-hydroxyacyl-CoA dehydrogenase: BXU06_07650.
Step 20: 3-Oxooctanoyl-CoA <=> Hexanoyl-CoA + Acetyl-CoA. Hexanoyl-CoA + Acetyl-CoA <=> CoA + 3-Oxooctanoyl-CoA (R04747, EC 2.3.1.16). Catalysed by acetyl-CoA acyltransferase: BXU06_07655.
Step 21: Hexanoyl-CoA => trans-Hex-2-enoyl-CoA. Hexanoyl-CoA + FAD <=> trans-Hex-2-enoyl-CoA + FADH2 (R04751, EC 1.3.8.1). Catalysed by butyryl-CoA dehydrogenase: BXU06_03080.
Step 22: trans-Hex-2-enoyl-CoA <=> (S)-Hydroxyhexanoyl-CoA. (S)-Hydroxyhexanoyl-CoA <=> trans-Hex-2-enoyl-CoA + H2O (R04749, EC 4.2.1.17). Catalysed by enoyl-CoA hydratase: BXU06_01510.
Step 23: (S)-Hydroxyhexanoyl-CoA <=> 3-Oxohexanoyl-CoA. (S)-Hydroxyhexanoyl-CoA + NAD+ <=> 3-Oxohexanoyl-CoA + NADH + H+ (R04748, EC 1.1.1.35). Catalysed by 3-hydroxyacyl-CoA dehydrogenase: BXU06_07650.
Step 24: 3-Oxohexanoyl-CoA <=> Butanoyl-CoA + Acetyl-CoA. Acetyl-CoA + Butanoyl-CoA <=> CoA + 3-Oxohexanoyl-CoA (R01177, EC 2.3.1.16, 2.3.1.9). Catalysed by acetyl-CoA C-acetyltransferase: BXU06_03085, BXU06_08695, BXU06_10570; acetyl-CoA acyltransferase: BXU06_07655.
Step 25: Butanoyl-CoA <=> Crotonoyl-CoA. Butanoyl-CoA + FAD <=> FADH2 + Crotonoyl-CoA (R01175, EC 1.3.8.1). Catalysed by butyryl-CoA dehydrogenase: BXU06_03080.
Step 26: Crotonoyl-CoA <=> (S)-3-Hydroxybutanoyl-CoA. (S)-3-Hydroxybutanoyl-CoA <=> Crotonoyl-CoA + H2O (R03026, EC 4.2.1.17). Catalysed by enoyl-CoA hydratase: BXU06_01510.
Step 27: (S)-3-Hydroxybutanoyl-CoA <=> Acetoacetyl-CoA. (S)-3-Hydroxybutanoyl-CoA + NAD+ <=> Acetoacetyl-CoA + NADH + H+ (R01975, EC 1.1.1.35). Catalysed by 3-hydroxyacyl-CoA dehydrogenase: BXU06_07650.
Step 28: Acetoacetyl-CoA <=> Acetyl-CoA. 2 Acetyl-CoA <=> CoA + Acetoacetyl-CoA (R00238, EC 2.3.1.16, 2.3.1.9). Catalysed by acetyl-CoA C-acetyltransferase: BXU06_03085, BXU06_08695, BXU06_10570; acetyl-CoA acyltransferase: BXU06_07655.

[Further reactions]
- Hexadecanoic acid => Palmitoyl-CoA. ATP + Hexadecanoic acid + CoA <=> AMP + Palmitoyl-CoA + Diphosphate (R01280, EC 6.2.1.3). Catalysed by long-chain-fatty-acid---CoA ligase: BXU06_03100, BXU06_05445.
- Hexadecanoyl-[acp] => 3-Oxostearoyl-[acp]. Hexadecanoyl-[acp] + Malonyl-[acyl-carrier protein] <=> 3-Oxostearoyl-[acp] + Acyl-carrier protein + CO2 (R07762, EC 2.3.1.179). Catalysed by 3-oxoacyl-[acyl-carrier-protein] synthase II: BXU06_02085.
- 3-Oxostearoyl-[acp] => (3R)-3-Hydroxyoctadecanoyl-[acyl-carrier protein]. 3-Oxostearoyl-[acp] + NADPH + H+ <=> (3R)-3-Hydroxyoctadecanoyl-[acyl-carrier protein] + NADP+ (R07763, EC 1.1.1.100). Catalysed by 3-oxoacyl-[acyl-carrier protein] reductase: fabG, BXU06_10530.
- (3R)-3-Hydroxyoctadecanoyl-[acyl-carrier protein] => (2E)-Octadecenoyl-[acp]. (3R)-3-Hydroxyoctadecanoyl-[acyl-carrier protein] <=> (2E)-Octadecenoyl-[acp] + H2O (R07764, EC 2.3.1.-, 4.2.1.-). Catalysed by 3-hydroxyacyl-[acyl-carrier-protein] dehydratase: BXU06_06130.
- (2E)-Octadecenoyl-[acp] => Octadecanoyl-[acyl-carrier protein]. (2E)-Octadecenoyl-[acp] + NADH + H+ <=> Octadecanoyl-[acyl-carrier protein] + NAD+ (R07765, EC 1.3.1.9). Catalysed by enoyl-[acyl-carrier protein] reductase I: BXU06_03555, BXU06_07855.
- Links Stearoyl-CoA and Oleoyl-CoA. Stearoyl-CoA + 2 Ferrocytochrome b5 + Oxygen + 2 H+ <=> Oleoyl-CoA + 2 Ferricytochrome b5 + 2 H2O (R02222, EC 1.14.19.1). Catalysed by stearoyl-CoA desaturase (Delta-9 desaturase): BXU06_05865.

[Modules complete in this genome]
- beta-Oxidation, acyl-CoA synthesis (M00086)
- Fatty acid biosynthesis, initiation (M00082)
- Fatty acid biosynthesis, elongation (M00083)
